One subsystem of 1307442.5 (emmamglass/PATHGENN), a genome-scale metabolic model of Fusobacterium hwasookii ChDC F174: 12 reactions and 10 genes.
The model file names no subsystems; reactions are grouped by the subsystem or pathway that their identifiers have in BiGG, VMH, KEGG or MetaCyc, so a group may be only a fragment of its pathway.
Identifiers like fhw:RN87_01605 are KEGG genes, often of other species, which seem to stand in for this genome's matching genes.

- Dihydroneopterin ⇌ Glycolaldehyde + 6-hydroxymethyl dihydropterin in the cytosol. Dihydroneopterin Aldolase (EC 4.1.2.25), encoded by fhw:RN87_01605.
- 6-hydroxymethyl dihydropterin + ATP ⇌ 2-Amino-4-hydroxy-6-hydroxymethyl-7-8-dihydropteridinediphosphate + AMP + 2 H+ in the cytosol. 2-amino-4-hydroxy-6-hydroxymethyldihydropteridine diphosphokinase (EC 2.7.6.3), encoded by fhw:RN87_01605.
- ABEE + 2-Amino-4-hydroxy-6-hydroxymethyl-7-8-dihydropteridinediphosphate → Dihydropteroate + PPi in the cytosol. (2-amino-4-hydroxy-7,8-dihydropteridin-6-yl)methyl-diphosphate:4-aminobenzoate 2-amino-4-hydroxydihydropteridine-6-methenyltransferase (EC 2.5.1.15), encoded by fhw:RN87_01600.
- ABEE + 6-hydroxymethyl dihydropterin ⇌ H2O + Dihydropteroate in the cytosol. 2-Amino-4-hydroxy-6-hydroxymethyl-7,8-dihydropteridine:4- (EC 2.5.1.15), encoded by fhw:RN87_01600.
- ATP + L-Glutamate + Dihydropteroate → ADP + Phosphate + H+ + Dihydrofolate in the cytosol. 7,8-dihydrofolate synthetase (EC 6.3.2.12, 6.3.2.17), encoded by fhw:RN87_08010 or erm:EYR00_09860.
- H2O + GTP → Formamidopyrimidine nucleoside triphosphate + H+ in the cytosol. Gtp 8,9-Hydrolase (EC 3.5.4.16), encoded by fhw:RN87_10640 or fhw:RN87_01610.
- H2O + Formamidopyrimidine nucleoside triphosphate ⇌ 2,5-Diaminopyrimidine nucleoside triphosphate + Formate + H+ in the cytosol. Formamidopyrimidine Nucleoside Triphosphate Amidohydrolase (EC 3.5.4.16), encoded by fhw:RN87_10640 or fhw:RN87_01610.
- 2,5-Diaminopyrimidine nucleoside triphosphate ⇌ 2,5-Diamino-6-(5'-triphosphoryl-3',4'-trihydroxy-2'-oxopentyl)- amino-4-oxopyrimidine in the cytosol. 2,5-Diaminopyrimidine Nucleoside Triphosphate Mutase (EC 3.5.4.16), encoded by fhw:RN87_10640 or fhw:RN87_01610.
- 2,5-Diamino-6-(5'-triphosphoryl-3',4'-trihydroxy-2'-oxopentyl)- amino-4-oxopyrimidine → 7,8-Dihydroneopterin 3'-triphosphate + H2O in the cytosol. 2-Amino-4-Hydroxy-6-(Erythro-1,2,3-Trihydroxypropyl) Dihydropteridine Triphosphate Hydrolase (EC 3.5.4.16), encoded by fhw:RN87_10640 or fhw:RN87_01610.
- L-Glutamine + Chorismate ⇌ ADC + L-Glutamate in the cytosol. Aminodeoxychorismate Synthase (EC 2.6.1.85), encoded by fhw:RN87_01200 or fhw:RN87_01205.
- ADC → Pyruvate + H+ + ABEE in the cytosol. Aminodeoxychorismate Lyase (EC 4.1.3.38), encoded by fhw:RN87_01195.
- H2O + GTP → 8-amino-2,12,12-trihydroxy-4,4a,5a,6,9,10,11,11a,12,12a-decahydro-[1,3,2]dioxaphosphinino[4',5':5,6]pyrano[3,2-g]pteridine 2-oxide + PPi + H+ in the cytosol. Molybdenum Cofactor Biosynthesis Protein 1 (EC 4.1.99.18), encoded by peg:E5R92_02260.

Genes: fhw:RN87_01605, fhw:RN87_10640, fhw:RN87_01610, fhw:RN87_01200, fhw:RN87_01205, fhw:RN87_01600, fhw:RN87_08010, erm:EYR00_09860, fhw:RN87_01195, peg:E5R92_02260

Subsystem: Folate biosynthesis